Path2Models BMID000000141538: Nicotinate and nicotinamide metabolism
Organism: Marinobacter aquaeolei (strain ATCC 700491 / DSM 11845 / VT8)
21 reactions and 30 genes.
The model assigns no subsystems; reactions are grouped by the KEGG pathway of their KEGG reaction, so a group may be only a fragment of its pathway. Arrows are two-way because the pipeline did not curate directions.

1. L-aspartate:oxygen oxidoreductase (MNXR55085_i), EC 1.4.3.16
   H(+) + hydrogen peroxide + Iminoaspartate <-> dioxygen + L-aspartate(1-)  (intracellular)
   Genes: Maqu_2264 or MetaCyc_GHYZ_2312_MONOMER

2. L-aspartate:NADP+ oxidoreductase (deaminating) (MNXR60407_i), EC 1.4.1.21
   H(+) + H(+) + Iminoaspartate + NADPH <-> L-aspartate(1-) + NADP(+)  (intracellular)
   Genes: Maqu_2264

3. L-aspartate:NAD+ oxidoreductase (deaminating) (MNXR55081_i), EC 1.4.1.21
   H(+) + H(+) + NADH(2-) + Iminoaspartate <-> L-aspartate(1-) + NAD(+)  (intracellular)
   Genes: Maqu_2264

4. Deamido-NAD+:L-glutamine amido-ligase (AMP-forming) (MNXR33034_i), EC 6.3.1.5, 6.3.5.1
   H2O + ATP + deamido-NAD(2-) + L-glutamine zwitterion <-> H(+) + diphosphate(3-) + AMP + NAD(+) + L-glutamate  (intracellular)
   Genes: Maqu_0876 or MetaCyc_GHYZ_890_MONOMER

5. NAD+ phosphohydrolase (MNXR3745_i), EC 3.6.1.22, 3.6.1.9, 6.5.1.2
   H2O + NAD(+) <-> 2 H(+) + AMP + beta-nicotinamide D-ribonucleotide  (intracellular)
   Genes: Maqu_2227 or MetaCyc_GHYZ_359_MONOMER

6. ATP:nicotinamide-nucleotide adenylyltransferase (MNXR3827_i), EC 2.7.7.1, 2.7.7.18
   H(+) + ATP + beta-nicotinamide D-ribonucleotide <-> diphosphate(3-) + NAD(+)  (intracellular)
   Genes: Maqu_2416

7. ATP:NAD+ 2'-phosphotransferase (MNXR3759_i), EC 2.7.1.23
   H(+) + NADP(+) + ADP <-> ATP + NAD(+)  (intracellular)
   Genes: Maqu_2072 or Maqu_0367 or Maqu_0368 or Maqu_0369 or Maqu_1923 or MetaCyc_GHYZ_2119_MONOMER

8. NADPH:NAD+ oxidoreductase (MNXR3771_i), EC 1.6.1.1, 1.6.1.2
   NADPH + NAD(+) <-> NADH(2-) + NADP(+)  (intracellular)
   Genes: Maqu_1923 or Maqu_0367 or Maqu_0368 or Maqu_0369 or Maqu_2072 or MetaCyc_GHYZ_369_MONOMER or MetaCyc_GHYZ_370_MONOMER or MetaCyc_GHYZ_371_MONOMER or MetaCyc_GHYZ_1965_MONOMER

9. NADP+ 2'-phosphohydrolase (MNXR3767_i), EC 3.1.3.-
   H2O + NADP(+) <-> NAD(+) + phosphate  (intracellular)

10. deamido-NAD+:ammonia ligase (AMP-forming) (MNXR3769_i), EC 6.3.1.5, 6.3.5.1
   H(+) + diphosphate(3-) + AMP + NAD(+) <-> NH4(+) + ATP + deamido-NAD(2-)  (intracellular)
   Genes: Maqu_0876 or MetaCyc_GHYZ_890_MONOMER

11. Deamino-NAD+ nucleotidohydrolase (MNXR1659_i), EC 3.6.1.22, 3.6.1.9
   H2O + deamido-NAD(2-) <-> 2 H(+) + AMP + nicotinate beta-D-ribonucleotide  (intracellular)
   Genes: Maqu_2227

12. Nicotinate-nucleotide:pyrophosphate phosphoribosyltransferase (carboxylating) (MNXR55770_i), EC 2.4.2.19
   2 H(+) + 5-phosphoribosyl diphosphate + quinolinate(2-) <-> diphosphate(3-) + CO(2) + nicotinate beta-D-ribonucleotide  (intracellular)
   Genes: Maqu_0952 or MetaCyc_GHYZ_971_MONOMER

13. Nicotinate D-ribonucleotide phosphohydrolase (MNXR3870_i), EC 3.1.3.5
   nicotinate beta-D-ribonucleotide + H2O <-> beta-D-ribosylnicotinate + phosphate  (intracellular)
   Genes: Maqu_0157 or Maqu_0357 or Maqu_0926 or Maqu_1307

14. ATP:nicotinamide-nucleotide adenylyltransferase (MNXR3836_i), EC 2.7.7.1, 2.7.7.18
   H(+) + nicotinate beta-D-ribonucleotide + ATP <-> diphosphate(3-) + deamido-NAD(2-)  (intracellular)
   Genes: Maqu_2416 or MetaCyc_GHYZ_2467_MONOMER

15. Nicotinate D-ribonucleotide:diphosphate phosphoribosyltransferase (MNXR55749_i), EC 2.4.2.11
   H(+) + nicotinate + 5-phosphoribosyl diphosphate <-> diphosphate(3-) + nicotinate beta-D-ribonucleotide  (intracellular)

16. Nicotinamide-D-ribonucleotide amidohydrolase (MNXR3828_i), EC 3.5.1.42
   H2O + beta-nicotinamide D-ribonucleotide <-> NH4(+) + nicotinate beta-D-ribonucleotide  (intracellular)
   Genes: MetaCyc_GHYZ_2131_MONOMER

17. Nicotinamide amidohydrolase (MNXR3835_i), EC 3.5.1.19
   H2O + nicotinamide <-> NH4(+) + nicotinate  (intracellular)
   Genes: MetaCyc_GHYZ_2789_MONOMER

18. NAD nucleosidase, mitochondrial (MNXR3760_i), EC 3.2.2.5, 3.2.2.6, 3.5.1.-
   H2O + NAD(+) <-> H(+) + nicotinamide + ADP-D-ribose  (intracellular)

19. Nicotinamide D-ribonucleotide phosphoribohydrolase (MNXR55768_i), EC 3.2.2.14
   H2O + beta-nicotinamide D-ribonucleotide <-> H(+) + nicotinamide + D-ribose 5-phosphate  (intracellular)

20. Nicotinamide ribonucleotide phosphohydrolase (MNXR15016_i), EC 3.1.3.5
   H2O + beta-nicotinamide D-ribonucleotide <-> beta-nicotinamide D-riboside + phosphate  (intracellular)
   Genes: Maqu_0157 or Maqu_0357 or Maqu_0926 or Maqu_1307 or MetaCyc_GHYZ_1337_MONOMER or MetaCyc_GHYZ_359_MONOMER

21. glycerone phosphate:iminosuccinate alkyltransferase (cyclizing) (MNXR55871_i), EC 2.5.1.72
   Iminoaspartate + glycerone phosphate <-> 2 H2O + quinolinate(2-) + phosphate  (intracellular)
   Genes: Maqu_1696 or MetaCyc_GHYZ_1275_MONOMER or MetaCyc_GHYZ_1730_MONOMER

Genes: Maqu_2227, Maqu_2264, MetaCyc_GHYZ_2312_MONOMER, Maqu_1696, MetaCyc_GHYZ_1275_MONOMER, MetaCyc_GHYZ_1730_MONOMER, Maqu_0952, MetaCyc_GHYZ_971_MONOMER, Maqu_0157, Maqu_0357, Maqu_0926, Maqu_1307, Maqu_2416, MetaCyc_GHYZ_2467_MONOMER, Maqu_0876, MetaCyc_GHYZ_890_MONOMER, MetaCyc_GHYZ_359_MONOMER, MetaCyc_GHYZ_1337_MONOMER, Maqu_2072, Maqu_0367, Maqu_0368, Maqu_0369, Maqu_1923, MetaCyc_GHYZ_2119_MONOMER, MetaCyc_GHYZ_369_MONOMER, MetaCyc_GHYZ_370_MONOMER, MetaCyc_GHYZ_371_MONOMER, MetaCyc_GHYZ_1965_MONOMER, MetaCyc_GHYZ_2789_MONOMER, MetaCyc_GHYZ_2131_MONOMER